Organism: Escherichia coli
Category: Metabolite Pathway / Metabolic

Steps
1. Dihydroxyacetone phosphate + Hydrogen Ion + NADPH => NADP + Glycerol 3-phosphate; catalysed by glycerol-3-phosphate dehydrogenase (aerobic) (gpsA); EC 1.1.1.94
2. Acyl carrier protein (acpP) + Glycerol 3-phosphate => Acyl carrier protein (acpP) + LPA(18:1(9Z)/0:0); catalysed by Glycerol-3-phosphate acyltransferase (plsB)
3. LPA(18:1(9Z)/0:0) + Stearoyl-CoA => Coenzyme A + DG(19:1(9Z)/18:1(9Z)/0:0); catalysed by 1-acyl-sn-glycerol-3-phosphate acyltransferase (plsC)
4. Cytidine triphosphate + Hydrogen Ion + DG(19:1(9Z)/18:1(9Z)/0:0) => CDP-DG(19:1(9Z)/18:1(9Z)) + Pyrophosphate; catalysed by Phosphatidate cytidylyltransferase (cdsA)
5. CDP-DG(19:1(9Z)/18:1(9Z)) + Glycerol 3-phosphate => Cytidine monophosphate + Hydrogen Ion + PGP(18:1(9Z)/18:1(9Z)); catalysed by CDP-diacylglycerol--glycerol-3-phosphate 3-phosphatidyltransferase (pgsA)
6. CDP-DG(19:1(9Z)/18:1(9Z)) + L-Serine => Cytidine monophosphate + Hydrogen Ion + PS(19:iso/18:1(9Z)); catalysed by CDP-diacylglycerol--serine O-phosphatidyltransferase (pssA)
7. Acyl carrier protein (acpP) + LPA(18:1(9Z)/0:0) => Acyl carrier protein (acpP) + DG(19:1(9Z)/18:1(9Z)/0:0); catalysed by 1-acyl-sn-glycerol-3-phosphate acyltransferase (plsC)
8. Octadecenoyl-CoA (N-C18:1CoA) + Glycerol 3-phosphate => Coenzyme A + LPA(18:1(9Z)/0:0); catalysed by Glycerol-3-phosphate acyltransferase (plsB)
9. Hydrogen Ion + PS(19:iso/19:iso) => PE(19:iso/19:iso) + Carbon dioxide; catalysed by cardiolipin synthase c (clsC)
10. PG(15:0/14:0(3-OH)) + PE(19:iso/19:iso) => Ethanolamine + CL(19:0cycv8c/19:0cycv8c/14:0/15:0cyclo); catalysed by cardiolipin synthase c (clsC)

Linked pathways
glycolysis and pyruvate dehydrogenase (SMP00807)

Proteins
1-acyl-sn-glycerol-3-phosphate acyltransferase (plsC, P26647); Glycerol-3-phosphate dehydrogenase [NAD(P)+] (gpsA, P0A6S7); CDP-diacylglycerol--serine O-phosphatidyltransferase (pssA, P23830); Acyl carrier protein (acpP, P0A6A8); Glycerol-3-phosphate acyltransferase (plsB, P0A7A7); CDP-diacylglycerol--glycerol-3-phosphate 3-phosphatidyltransferase (pgsA, P0ABF8); cardiolipin synthase c (clsC, P75919); Phosphatidate cytidylyltransferase (cdsA, P0ABG1)

Metabolites
CDP-DG(19:1(9Z)/18:1(9Z)); CL(19:0cycv8c/19:0cycv8c/14:0/15:0cyclo); Carbon dioxide; Coenzyme A; Cytidine monophosphate; Cytidine triphosphate; DG(19:1(9Z)/18:1(9Z)/0:0); Dihydroxyacetone phosphate; Ethanolamine; Glycerol 3-phosphate; Hydrogen Ion; L-Serine; LPA(18:1(9Z)/0:0); NADP; NADPH; Octadecenoyl-CoA (N-C18:1CoA); PE(19:iso/19:iso); PG(15:0/14:0(3-OH)); PGP(18:1(9Z)/18:1(9Z)); PS(19:iso/18:1(9Z)); PS(19:iso/19:iso); Pyrophosphate; Stearoyl-CoA

Description
Phospholipids are membrane components in E. coli. The major phospholipids of E. coli are phosphatidylethanolamine, phosphatidylglycerol, and cardiolipin. All phospholipids contain sn-glycerol-3-phosphate esterified with fatty acids at the sn-1 and sn-2 positions. The reaction starts from a glycerone phosphate (dihydroxyacetone phosphate) produced in glycolysis. The glycerone phosphate is transformed into an sn-glycerol 3-phosphate (glycerol 3 phosphate) by NADPH-driven glycerol-3-phosphate dehydrogenase. sn-Glycerol 3-phosphate is transformed to a 1-acyl-sn-glycerol 3-phosphate (lysophosphatidic acid). This can be achieved by an sn-glycerol-3-phosphate acyltransferase that interacts either with a long-chain acyl-CoA or with an acyl-[acp]. The 1-acyl-sn-glycerol 3-phosphate is transformed into a 1,2-diacyl-sn-glycerol 3-phosphate (phosphatidic acid) through a 1-acylglycerol-3-phosphate O-acyltransferase. This compound is then converted into a CPD-diacylglycerol through a CTP phosphatidate cytididyltransferase. CPD-diacylglycerol can be transformed either into an L-1-phosphatidylserine or an L-1-phosphatidylglycerol-phosphate through a phosphatidylserine synthase or a phosphatidylglycerophosphate synthase, respectively. The L-1-phosphatidylserine transforms into L-1-phosphatidylethanolamine through a phosphatidylserine decarboxylase. On the other hand, L-1-phosphatidylglycerol-phosphate gets transformed into an L-1-phosphatidyl-glycerol through a phosphatidylglycerophosphatase. These 2 products combine to produce a cardiolipin and an ethanolamine. The L-1 phosphatidyl-glycerol can also interact with cardiolipin synthase resulting in a glycerol and a cardiolipin.

References
PMID 26443744, PMID 8041620, PMID 9278503, PMID 16738553, PMID 10074094, PMID 6251087, PMID 6997313, PMID 1557036, PMID 2995358, PMID 2002065, PMID 9205837, PMID 3042771, PMID 7610040, PMID 3003065, PMID 8195097, PMID 9097040, PMID 2846511, PMID 8940025

Pathway: Phospholipid Biosynthesis CL(19:0cycw7/19:0cycw7/14:0/15:0cycw5) (SMP0001449, PW001433)